One subsystem of Planktothrix_agardhii_NIVA-CYA_56_3_net_KBase_model (jackmeersman/ComputationalBiologyResearch), a genome-scale metabolic model of Planktothrix agardhii: 4 reactions and 3 genes.
The model file names no subsystems; reactions are grouped by the subsystem or pathway that their identifiers have in BiGG, VMH, KEGG or MetaCyc, so a group may be only a fragment of its pathway.

1. Palmitoyl-CoA:retinol O-acyltransferase, EC 2.3.1.76
   Palmitoyl-CoA + Retinol ⇌ CoA + Retinol palmitate  (cytosol_0)
   Genes: kb|g.215753.CDS.1917

2. Acyl-CoA:retinol O-acyltransferase, EC 2.3.1.76
   Retinol + Acyl-CoA ⇌ CoA + H+ + Retinyl ester  (cytosol_0)
   Genes: kb|g.215753.CDS.1917

3. Retinol:NAD+ oxidoreductase, EC 1.1.1.1, 1.1.1.105
   NAD + Retinol ⇌ NADH + H+ + Retinal  (cytosol_0)
   Genes: kb|g.215753.CDS.2619 or kb|g.215753.CDS.4467

4. Palmitoyl-CoA:retinol O-acyltransferase, EC 2.3.1.76
   Palmitoyl-CoA + 11-cis-Retinol ⇌ CoA + 11-cis-Retinyl palmitate  (cytosol_0)
   Genes: kb|g.215753.CDS.1917

Subsystem: Retinol metabolism